De Novo Triacylglycerol Biosynthesis TG(i-22:0/a-15:0/a-15:0) (SMP0111602, PW112645)

Organism: Bos taurus
Category: Metabolic

Steps
1. NADH + Dihydroxyacetone phosphate + Hydrogen Ion => NAD + Glycerol 3-phosphate; catalyst: Glycerol-3-phosphate dehydrogenase [NAD(+)], cytoplasmic (GPD1)
2. Isodocosanoyl-CoA + Glycerol 3-phosphate => Coenzyme A + LPA(i-22:0/0:0); catalyst: Dihydroxyacetone phosphate acyltransferase (GNPAT)
3. Transport: LPA(i-22:0/0:0) [Mitochondrial Outer Membrane] => LPA(i-22:0/0:0) [Endoplasmic Reticulum Membrane]
4. Anteisopentadecanoyl-CoA + LPA(i-22:0/0:0) => Coenzyme A + PA(i-22:0/a-15:0); catalyst: 1-acyl-sn-glycerol-3-phosphate acyltransferase alpha (AGPAT1)
5. Water + PA(i-22:0/a-15:0) => DG(i-22:0/a-15:0/0:0) + Phosphate; catalyst: Lipin 1 (LPIN1)
6. DG(i-22:0/a-15:0/0:0) + Anteisopentadecanoyl-CoA => Coenzyme A + TG(i-22:0/a-15:0/a-15:0); catalyst: Diacylglycerol O-acyltransferase 1 (DGAT1)

Linked pathways
Glycolysis via Dihydroxyacetone phosphate

Proteins
Glycerol-3-phosphate dehydrogenase [NAD(+)], cytoplasmic (GPD1, Q5EA88); Dihydroxyacetone phosphate acyltransferase (GNPAT, A4IF87); Lipin 1 (LPIN1, E1BPE8); Diacylglycerol O-acyltransferase 1 (DGAT1, Q8MK44); 1-acyl-sn-glycerol-3-phosphate acyltransferase alpha (AGPAT1, Q95JH2)

Metabolites
Anteisopentadecanoyl-CoA; Coenzyme A; DG(i-22:0/a-15:0/0:0); Dihydroxyacetone phosphate; Glycerol 3-phosphate; Hydrogen Ion; Isodocosanoyl-CoA; LPA(i-22:0/0:0); NAD; NADH; PA(i-22:0/a-15:0); Phosphate; TG(i-22:0/a-15:0/a-15:0); Water

Summary
A triglyceride (TG, triacylglycerol, TAG, or triacylglyceride) is an ester derived from glycerol and three fatty acids. Triglycerides are the main constituents of body fat in humans and other animals, as well as vegetable fat. They are also present in the blood to enable the bidirectional transference of adipose fat and blood glucose from the liver, and are a major component of human skin oils (Wikipedia). De novo biosynthesis of triglycerides is also known as the phosphatidic acid pathway, and it is mainly associated with the liver and adipose tissue. All membrane-localized enzymes are coloured dark green in the image. First, dihydroxyacetone phosphate (or glycerone phosphate) from glycolysis is used by the cytosolic enzyme glycerol-3-phosphate dehydrogenase [NAD(+)] to synthesize sn-glycerol 3-phosphate. Second, the mitochondrial outer membrane enzyme glycerol-3-phosphate acyltransferase esterifies an acyl-group to the sn-1 position of sn-glycerol 3-phosphate to form 1-acyl-sn-glycerol 3-phosphate (lysophosphatidic acid or LPA). The next three steps are localized to the endoplasmic reticulum membrane. The enzyme 1-acyl-sn-glycerol-3-phosphate acyltransferase converts LPA into phosphatidic acid (1,2-diacyl-sn-glycerol 3-phosphate) by esterifying an acyl-group to the sn-2 position of the glycerol backbone. Next, magnesium-dependent phosphatidate phosphatase catalyzes the conversion of phosphatidic acid into diacylglycerol. Last, the enzyme diacylglycerol O-acyltransferase synthesizes triacylglycerol from diacylglycerol and a fatty acyl-CoA.